Peptidoglycan biosynthesis in Fusobacterium nucleatum subsp. nucleatum ATCC 23726
Subsystem of 525283.9 (emmamglass/Bacterial_Pathogens_GENRE_Database), a genome-scale metabolic model of Fusobacterium nucleatum subsp. nucleatum ATCC 23726. It holds 7 reactions and 12 genes.
The model file names no subsystems; reactions are grouped by the subsystem or pathway that their identifiers have in BiGG, VMH, KEGG or MetaCyc, so a group may be only a fragment of its pathway.
Identifiers like fnu:FN1461 are KEGG genes, often of other species, which seem to stand in for this genome's matching genes.

1. Udp-N-Acetylmuramoyl-L-Alanyl-D-Glutamyl-L-Lysine:Alanyl-D-Alanine Ligase (Adp-Forming) (rxn03140_c), EC 6.3.2.10
   UDP-N-acetylmuramoyl-L-alanyl-D-glutamyl-L-lysine + ATP + Ala-Ala ⇌ UDP-N-acetylmuramoyl-L-alanyl-D-glutamyl-L-lysyl-D-alanyl-D-alanine + ADP + Phosphate + H+  (cytosol)
   Genes: fnu:FN1461 or halk:CUU95_12670 or slac:SKTS_14590 or hmo:HM1_1592

2. [Poly-N-Acetyl-D-Glucosaminyl-(1->4)-(N-Acetyl-D-Muramoylpentapeptide)]-Diphosphoundecaprenol:[N-Acetyl-D-Glucosaminyl-(1->4)-N-Acetyl-D-Muramoylpentapeptide]-Diphosphoundecaprenol Polysaccharidetransferase (rxn06718_c), EC 2.4.1.129
   Bactoprenyl diphosphate → Undecaprenyl-diphospho-N-acetylmuramoyl--N-acetylglucosamine-L-ala-D-glu-meso-2-6-diaminopimeloyl-D-ala-D-ala  (cytosol)
   Genes: puf:UFO1_2382 or eof:NARSGI1_01380 or cpy:Cphy_1337 or tmt:Tmath_1748 or nmv:NITMOv2_4097

3. Udp-N-Acetyl-D-Glucosamine:Undecaprenyl-Diphospho-N-Acetylmuramoyl-L-Alanyl-Gamma-D-Glutamyl-Meso-2,6-Diaminopimeloyl-D-Alanyl-D-Alanine 4-Beta-N-Acetylglucosaminlytransferase (rxn03408_c), EC 2.4.1.227
   Undecaprenyl-diphospho-N-acetylmuramoyl-L-alanyl-D-glutamyl-meso-2-6-diaminopimeloyl-D-alanyl-D-alanine + UDP-N-acetylglucosamine ⇌ Undecaprenyl-diphospho-N-acetylmuramoyl--N-acetylglucosamine-L-ala-D-glu-meso-2-6-diaminopimeloyl-D-ala-D-ala + UDP  (cytosol)
   Genes: fnu:FN1457

4. Undecaprenyl-diphosphate phosphohydrolase (rxn03901_c), EC 3.6.1.27
   Bactoprenyl diphosphate + H2O → Undecaprenylphosphate + Phosphate + 2 H+  (cytosol)
   Genes: fnt:HMPREF0405_00099

5. Udpmurac(Oyl-L-Ala-D-Gamma-Glu-L-Lys-D-Ala-D-Ala):Undecaprenyl-Phosphate Phospho-N-Acetylmuramoyl-Pentapeptide-Transferase (rxn03903_c), EC 2.7.8.13
   UDPMurAc(oyl-L-Ala-D-gamma-Glu-L-Lys-D-Ala-D-Ala) + Undecaprenylphosphate ⇌ MurAc(oyl-L-Ala-D-gamma-Glu-L-Lys-D-Ala-D-Ala)-diphospho- undecaprenol + UMP  (cytosol)
   Genes: fnu:FN1459

6. Udp-N-Acetylmuramoyl-L-Alanyl-Gamma-D-Glutamyl-Meso-2,6-Diaminopimeloyl-D-Alanyl-D-Alanine:Undecaprenyl-Phosphate Phospho-N-Acetylmuramoyl-Pentapeptide-Transferase (rxn03904_c), EC 2.7.8.13
   Undecaprenylphosphate + UDP-N-acetylmuramoyl-L-alanyl-D-glutamyl-6-carboxy-L-lysyl-D-alanyl- D-alanine ⇌ Undecaprenyl-diphospho-N-acetylmuramoyl-L-alanyl-D-glutamyl-meso-2-6-diaminopimeloyl-D-alanyl-D-alanine + UMP  (cytosol)
   Genes: fnu:FN1459

7. Udp-N-Acetyl-D-Glucosamine:N-Acetyl-Alpha-D-Muramyl(Oyl-L-Ala-Gamma-D-Glu-L-Lys-D-Ala-D-Ala)-Diphosphoundecaprenol 4-Beta-N-Acetylglucosaminlytransferase (rxn03933_c), EC 2.4.1.227
   UDP-N-acetylglucosamine + MurAc(oyl-L-Ala-D-gamma-Glu-L-Lys-D-Ala-D-Ala)-diphospho- undecaprenol ⇌ Undecaprenyl-diphospho-N-acetylmuramoyl-(N-acetylglucosamine)-L-alanyl-gamma-D-glutamyl-L-lysyl-D-alanyl-D-alanine + UDP  (cytosol)
   Genes: fnu:FN1457

Genes: fnu:FN1461, halk:CUU95_12670, slac:SKTS_14590, hmo:HM1_1592, puf:UFO1_2382, eof:NARSGI1_01380, cpy:Cphy_1337, tmt:Tmath_1748, nmv:NITMOv2_4097, fnt:HMPREF0405_00099, fnu:FN1459, fnu:FN1457